# Cobalamin transport and metabolism - Yersinia enterocolitica subsp. palearctica Y11 (serotype:0:3)
KEGG pathway yey04980
Organism: Yersinia enterocolitica subsp. palearctica Y11 (serotype:0:3) (Prokaryotes > Bacteria > Enterobacteria > Yersinia)
Derived from the reference map by orthology, which does not show that the pathway is active here.
Class: Organismal Systems > Digestive system

Interactions and regulation (reference wiring, genes placed by orthology)
  Cobamide coenzyme activates Y11_07681 [MUT].
  Cobamide coenzyme binds Y11_07671 [MMAA].
  Y11_07671 [MMAA] binds Y11_07681 [MUT].

Genes
  Y11_27811: 5-methyltetrahydrofolate--homocysteine methyltransferase [K00548; EC 2.1.1.13]
  Y11_07681: methylmalonyl-CoA mutase [K01847; EC 5.4.99.2]
  Y11_07671: GTPase [K07588; EC 3.6.5.-]
